AGORA2 Enterococcus faecalis str C 19315 led 1b pp SCV: Lysine metabolism
Organism: Enterococcus faecalis str C 19315 led 1b pp SCV
7 reactions and 7 genes.

1. 4-hydroxy-tetrahydrodipicolinate synthase (4HTHDS)
   L-Aspartate 4-semialdehyde + Pyruvate ⇌ 4-hydroxy-tetrahydrodipicolinate + H2O + H+  (cytosol)
   Genes: 1151192.3.177.peg or 1151192.3.2168.peg

2. 4-hydroxy-tetrahydrodipicolinate reductase (4HTHDR)
   4-hydroxy-tetrahydrodipicolinate + H+ + NADH ⇌ H2O + NAD+ + 2,3,4,5-Tetrahydrodipicolinate  (cytosol)
   Genes: 1151192.3.461.peg

3. L,L-diaminopimelate aminotransferase (irreversible) (26DAPLLATi)
   L-glutamate + H2O + H+ + 2,3,4,5-Tetrahydrodipicolinate → LL-2,6-Diaminoheptanedioate + 2-Oxoglutarate  (cytosol)
   Genes: 1151192.3.127.peg

4. diaminopimelate epimerase (DAPE), EC 5.1.1.7
   LL-2,6-Diaminoheptanedioate ⇌ meso-2,6-Diaminoheptanedioate  (cytosol)
   Genes: Q9E_RS17255

5. Acetyl-L,L-diaminopimelate aminotransferase (ACEDIPIT), EC 2.6.1.-
   2-Oxoglutarate + N6-Acetyl-LL-2,6-diaminoheptanedioate ⇌ N Acetyl L 2 amino 6 oxopimelate + L-glutamate  (cytosol)
   Genes: 1151192.3.128.peg

6. N-acetyl-L,L-diaminopimelate deacetylase irreversible (DAPDAi)
   H2O + N6-Acetyl-LL-2,6-diaminoheptanedioate → LL-2,6-Diaminoheptanedioate + Acetate  (cytosol)
   Genes: 1151192.3.2634_17.peg

7. lysine decarboxylase (LYSDC), EC 4.1.1.18
   H+ + L-lysine → 1,5-Diaminopentane + CO2  (cytosol)